One subsystem of Model Exported from COBRA Toolbox (hongzhonglu/yeast_GEM_multi_omics_analysis), a genome-scale metabolic model of Saccharomyces cerevisiae S288C: 26 reactions and 42 genes.

reaction | equation | compartment | EC | gene rule | PMID
mitochondrial alcohol dehydrogenase | acetaldehyde + H+ + NADH -> ethanol + NAD | cytoplasm | - | ADH4 [YGL256W] or ADH3 [YMR083W] | -
aldehyde dehydrogenase (acetylaldehyde, NAD) | acetaldehyde + H2O + NAD -> acetate + 2 H+ + NADH | cytoplasm | - | ALD4 [YOR374W] | -
D-fructose 1-phosphate D-glyceraldehyde-3-phosphate-lyase | D-fructose 1-phosphate <-> D-glyceraldehyde + dihydroxyacetone phosphate | cytoplasm | - | FBA1 [YKL060C] | -
fructose-bisphosphate aldolase | D-fructose 1,6-bisphosphate <-> dihydroxyacetone phosphate + glyceraldehyde 3-phosphate | cytoplasm | - | FBA1 [YKL060C] | -
sedoheptulose 1,7-bisphosphate D-glyceraldehyde-3-phosphate-lyase | sedoheptulose 1,7-bisphosphate <-> D-erythrose 4-phosphate + dihydroxyacetone phosphate | cytoplasm | - | FBA1 [YKL060C] | -
triose-phosphate isomerase | dihydroxyacetone phosphate <-> glyceraldehyde 3-phosphate | cytoplasm | - | TPI1 [YDR050C] | -
glyceraldehyde-3-phosphate dehydrogenase | glyceraldehyde 3-phosphate + NAD + phosphate <-> 1,3-bisphospho-D-glycerate + H+ + NADH | cytoplasm | - | TDH3 [YGR192C] or TDH1 [YJL052W] or TDH2 [YJR009C] | -
diphosphoglyceromutase | 1,3-bisphospho-D-glycerate <-> 2,3-bisphospho-D-glyceric acid + H+ | cytoplasm | - | GPM1 [YKL152C] | -
phosphoglycerate kinase | 1,3-bisphospho-D-glycerate + ADP <-> 3-phosphonato-D-glycerate(3-) + ATP | cytoplasm | - | PGK1 [YCR012W] | -
phosphoglycerate mutase | 3-phosphonato-D-glycerate(3-) <-> 2-phospho-D-glyceric acid | cytoplasm | - | YOR283W or GPM1 [YKL152C] | -
enolase | 2-phospho-D-glyceric acid <-> H2O + phosphoenolpyruvate | cytoplasm | - | ERR2 [YPL281C] or ENO1 [YGR254W] or ENO2 [YHR174W] or ERR3 [YMR323W] or ERR1 [YOR393W] | -
pyruvate kinase | ADP + H+ + phosphoenolpyruvate -> ATP + pyruvate | cytoplasm | - | CDC19 [YAL038W] or PYK2 [YOR347C] | -
pyruvate decarboxylase | H+ + pyruvate -> acetaldehyde + carbon dioxide | cytoplasm | - | PDC6 [YGR087C] or PDC1 [YLR044C] or PDC5 [YLR134W] | -
aldehyde dehydrogenase (acetaldehyde, NADP) | acetaldehyde + H2O + NADP(+) -> acetate + 2 H+ + NADPH | cytoplasm | - | ALD6 [YPL061W] | -
pyruvate decarboxylase (acetoin-forming) | acetaldehyde + H+ + pyruvate -> (R)-acetoin + carbon dioxide | cytoplasm | - | PDC6 [YGR087C] or PDC1 [YLR044C] or PDC5 [YLR134W] | -
alcohol dehydrogenase, (acetaldehyde to ethanol) | acetaldehyde + H+ + NADH -> ethanol + NAD | cytoplasm | - | ADH5 [YBR145W] or ADH1 [YOL086C] | -
alcohol dehydrogenase (ethanol to acetaldehyde) | ethanol + NAD -> acetaldehyde + H+ + NADH | cytoplasm | - | ADH2 [YMR303C] | -
acetaldehyde dehydrogenase | acetaldehyde + H2O + NAD -> acetate + 2 H+ + NADH | cytoplasm | - | HFD1 [YMR110C] or ALD2 [YMR170C] or ALD5 [YER073W] or ALD4 [YOR374W] | -
hexokinase (D-fructose:ATP) | ATP + D-fructose -> ADP + D-fructose 6-phosphate + H+ | cytoplasm | - | NGK1 [YLR446W] or HXK1 [YFR053C] or HXK2 [YGL253W] | -
glucose-6-phosphate isomerase | D-glucose 6-phosphate <-> D-fructose 6-phosphate | cytoplasm | - | PGI1 [YBR196C] | -
phosphofructokinase | ATP + D-fructose 6-phosphate -> ADP + D-fructose 1,6-bisphosphate + H+ | cytoplasm | - | PFK1 [YGR240C] and PFK2 [YMR205C] | -
hexokinase (D-glucose:ATP) | ATP + D-glucose -> ADP + D-glucose 6-phosphate + H+ | cytoplasm | - | NGK1 [YLR446W] or GLK1 [YCL040W] or HXK1 [YFR053C] or HXK2 [YGL253W] or EMI2 [YDR516C] | -
hexokinase (D-mannose:ATP) | ATP + D-mannose -> ADP + D-mannose 6-phosphate + H+ | cytoplasm | - | NGK1 [YLR446W] or HXK1 [YFR053C] or HXK2 [YGL253W] | -
phosphofructokinase (s7p) | ATP + sedoheptulose 7-phosphate -> ADP + H+ + sedoheptulose 1,7-bisphosphate | cytoplasm | - | PFK1 [YGR240C] and PFK2 [YMR205C] | -
pyruvate dehydrogenase | coenzyme A + NAD + pyruvate -> acetyl-CoA + carbon dioxide + NADH | cytoplasm | - | PDB1 [YBR221C] and PDA1 [YER178W] and LPD1 [YFL018C] and PDX1 [YGR193C] and LAT1 [YNL071W] | -
alpha-D-Glucose 6-phosphate ketol-isomerase | alpha-D-Glucose 6-phosphate <-> beta-D-Glucose 6-phosphate | cytoplasm | - | YMR099C | -

Subsystem: Glycolysis / gluconeogenesis